One subsystem of GCA_029023865.1 (dienerlab/2026_strain_course), a genome-scale metabolic model of an organism or community that the file does not name: 113 reactions and 13 genes.

1. Butanoate:CoA ligase (AMP-forming), EC 6.2.1.2, 6.2.1.3
   ATP + CoA + Butyrate => PPi + H+ + AMP + Butyryl-CoA  (cytosol)
   KEGG R01176; MetaNetX MNXR106852

2. Palmitate:CoA ligase (AMP-forming), EC 6.2.1.2, 6.2.1.3
   ATP + CoA + Palmitate => PPi + H+ + AMP + Palmitoyl-CoA  (cytosol)
   KEGG R01280; MetaNetX MNXR99153

3. FACOAL140(ISO), EC 6.2.1.2, 6.2.1.3
   ATP + CoA + fa1 => PPi + AMP + fa1coa  (cytosol)

4. FACOAL150(anteiso), EC 6.2.1.2, 6.2.1.3
   ATP + CoA + fa4 => PPi + AMP + fa4coa  (cytosol)

5. FACOAL150(ISO), EC 6.2.1.2, 6.2.1.3
   ATP + CoA + fa3 => PPi + AMP + fa3coa  (cytosol)

6. FACOAL160(ISO), EC 6.2.1.2, 6.2.1.3
   ATP + CoA + fa6 => PPi + AMP + fa6coa  (cytosol)

7. FACOAL170(anteiso), EC 6.2.1.2, 6.2.1.3
   ATP + CoA + fa12 => PPi + AMP + fa12coa  (cytosol)

8. FACOAL170(ISO), EC 6.2.1.2, 6.2.1.3
   ATP + CoA + fa11 => PPi + AMP + fa11coa  (cytosol)

9. (3R)-3-Hydroxybutanoyl-[acyl-carrier-protein] hydro-lyase, EC 4.2.1.59
   (R)-3-Hydroxybutanoyl-[acyl-carrier protein] => H2O + But-2-enoyl-[acyl-carrier protein]  (cytosol)
   Genes: CP118969_1_1750 or CP118969_1_1948
   KEGG R04428; MetaNetX MNXR94886

10. Butyryl-[acyl-carrier protein]:malonyl-CoA C-acyltransferase(decarboxylating, oxoacyl- and enoyl-reducing and thioester-hydrolysing), EC 1.3.1.10, 1.3.1.104, 1.3.1.39
   H+ + NADPH + But-2-enoyl-[acyl-carrier protein] => NADP + Butyryl-ACP  (cytosol)
   Genes: CP118969_1_1947
   KEGG R04430; MetaNetX MNXR108884

11. butyryl-[acyl-carrier protein]:malonyl-[acyl-carrier-protein] C-acyltransferase (decarboxylating), EC 2.3.1.180
   H+ + Butyryl-ACP + Malonyl-acyl-carrierprotein- => CO2 + 3-Oxohexanoyl-[acp] + ACP  (cytosol)
   Genes: CP118969_1_1143 or CP118969_1_1276 or CP118969_1_1733 or CP118969_1_1752 or CP118969_1_1753 or CP118969_1_1756
   KEGG R04952; MetaNetX MNXR109245

12. (3R)-3-Hydroxyhexanoyl-[acyl-carrier-protein]:NADP+ oxidoreductase, EC 2.3.1.85, 2.3.1.86
   NADP + D-3-Hydroxyhexanoyl-[acp] <=> H+ + NADPH + 3-Oxohexanoyl-[acp]  (cytosol)
   Genes: CP118969_1_1143 or CP118969_1_1276 or CP118969_1_1753
   KEGG R04953; MetaNetX MNXR94952

13. 3-hydroxyacyl-[acyl-carrier-protein] dehydratase (n-C4:0), EC 4.2.1.59
   (R)-3-Hydroxyacyl-[acyl-carrier protein] <=> H2O + But-2-enoyl-[acyl-carrier protein]  (cytosol)
   Genes: CP118969_1_1750 or CP118969_1_1948

14. (3R)-3-Hydroxybutanoyl-[acyl-carrier-protein] hydro-lyase, EC 2.3.1.85, 2.3.1.86
   D-3-Hydroxyhexanoyl-[acp] <=> H2O + (2E)-Hexenoyl-[acp]  (cytosol)
   Genes: CP118969_1_1143 or CP118969_1_1276 or CP118969_1_1733 or CP118969_1_1750 or CP118969_1_1753 or CP118969_1_1948
   KEGG R04954; MetaNetX MNXR94887

15. Hexanoyl-[acyl-carrier protein]:oxoacyl- and enoyl-reducing and thioester-hydrolysing), EC 2.3.1.85, 2.3.1.86
   H+ + NADPH + (2E)-Hexenoyl-[acp] => NADP + Hexanoyl-ACP  (cytosol)
   Genes: CP118969_1_1143 or CP118969_1_1276 or CP118969_1_1947
   KEGG R04956; MetaNetX MNXR109247

16. hexanoyl-[acyl-carrier protein]:malonyl-[acyl-carrier-protein] C-acyltransferase (decarboxylating), EC 2.3.1.180
   H+ + Hexanoyl-ACP + Malonyl-acyl-carrierprotein- => CO2 + 3-oxooctanoyl-acp + ACP  (cytosol)
   Genes: CP118969_1_1143 or CP118969_1_1276 or CP118969_1_1733 or CP118969_1_1752 or CP118969_1_1753 or CP118969_1_1756
   KEGG R04957; MetaNetX MNXR109248

17. (3R)-3-Hydroxyoctanoyl-[acyl-carrier-protein]:NADP+ oxidoreductase, EC 2.3.1.85, 2.3.1.86
   NADP + (R)-3-Hydroxyoctanoyl-[acyl-carrier protein] <=> H+ + NADPH + 3-oxooctanoyl-acp  (cytosol)
   Genes: CP118969_1_1143 or CP118969_1_1276 or CP118969_1_1753
   KEGG R04536; MetaNetX MNXR94953

18. (3R)-3-Hydroxypalmitoyl-[acyl-carrier-protein] hydro-lyase, EC 2.3.1.85, 2.3.1.86
   R-3-hydroxypalmitoyl-acyl-carrierprotein- <=> H2O + (2E)-Hexadecenoyl-[acp]  (cytosol)
   Genes: CP118969_1_1143 or CP118969_1_1276 or CP118969_1_1733 or CP118969_1_1750 or CP118969_1_1753 or CP118969_1_1948
   KEGG R04544; MetaNetX MNXR94881

19. Hexadecanoyl-[acyl-carrier protein:malonyl-CoA C-acyltransferase(decarboxylating, oxoacyl- and enoyl-reducing and thioester-hydrolysing), EC 2.3.1.85, 2.3.1.86
   H+ + NADPH + (2E)-Hexadecenoyl-[acp] => NADP + hexadecanoyl-acp  (cytosol)
   Genes: CP118969_1_1143 or CP118969_1_1276 or CP118969_1_1947
   KEGG R04970; MetaNetX MNXR109259

20. trans hexadecenoyl-[acp] reductase (NADPH, B-specific), EC 1.3.1.10, 1.3.1.104, 1.3.1.39
   H+ + NADPH + (2E)-Hexadecenoyl-[acp] <=> NADP + Palmitoyl-ACP  (cytosol)
   Genes: CP118969_1_1947

21. 3-oxoacyl-[acyl-carrier-protein] synthase (n-C18:0), EC 2.3.1.179, 2.3.1.41
   H+ + Malonyl-acyl-carrierprotein- + Palmitoyl-ACP => CO2 + ACP + 3-Oxooctadecanoyl-[acyl-carrier protein]  (cytosol)
   Genes: CP118969_1_1752

22. 3-oxoacyl-[acyl-carrier-protein] reductase (n-C18:0), EC 1.1.1.100
   H+ + NADPH + 3-Oxooctadecanoyl-[acyl-carrier protein] <=> NADP + R-3-Hydroxyoctadecanoyl-acyl-carrierprotein-  (cytosol)

23. 3-hydroxyacyl-[acyl-carrier-protein] dehydratase (n-C18:0), EC 4.2.1.59
   R-3-Hydroxyoctadecanoyl-acyl-carrierprotein- => H2O + trans-octadec-2-enoyl-[acyl-carrier protein]  (cytosol)
   Genes: CP118969_1_1750 or CP118969_1_1948
   KEGG R07764; MetaNetX MNXR94883

24. (3R)-3-Hydroxybutanoyl-[acyl-carrier-protein] hydro-lyase, EC 2.3.1.85, 2.3.1.86
   (R)-3-Hydroxyoctanoyl-[acyl-carrier protein] => H2O + (2E)-Octenoyl-[acp]  (cytosol)
   Genes: CP118969_1_1143 or CP118969_1_1276 or CP118969_1_1733 or CP118969_1_1750 or CP118969_1_1753 or CP118969_1_1948
   KEGG R04537; MetaNetX MNXR94888

25. Octanoyl-[acyl-carrier protein]:malonyl-CoA C-acyltransferase(decarboxylating, oxoacyl- and enoyl-reducing and thioester-hydrolysing), EC 2.3.1.85, 2.3.1.86
   H+ + NADPH + (2E)-Octenoyl-[acp] => NADP + Octanoyl-ACP  (cytosol)
   Genes: CP118969_1_1143 or CP118969_1_1276 or CP118969_1_1947
   KEGG R04959; MetaNetX MNXR109250

26. Octanoyl-[acyl-carrier protein]:malonyl-[acyl-carrier-protein] C-acyltransferase (decarboxylating), EC 2.3.1.180
   H+ + Octanoyl-ACP + Malonyl-acyl-carrierprotein- => CO2 + 3-oxodecanoyl-acp + ACP  (cytosol)
   Genes: CP118969_1_1143 or CP118969_1_1276 or CP118969_1_1733 or CP118969_1_1752 or CP118969_1_1753 or CP118969_1_1756
   KEGG R04960; MetaNetX MNXR109251

27. (3R)-3-Hydroxydecanoyl-[acyl-carrier-protein]:NADP+ oxidoreductase, EC 2.3.1.85, 2.3.1.86
   H+ + NADPH + 3-oxodecanoyl-acp => NADP + (R)-3-Hydroxydecanoyl-[acyl-carrier protein]  (cytosol)
   Genes: CP118969_1_1143 or CP118969_1_1276 or CP118969_1_1753
   KEGG R04534; MetaNetX MNXR94941

28. (3R)-3-Hydroxybutanoyl-[acyl-carrier-protein] hydro-lyase, EC 2.3.1.85, 2.3.1.86
   (R)-3-Hydroxydecanoyl-[acyl-carrier protein] <=> H2O + (2E)-Decenoyl-[acp]  (cytosol)
   Genes: CP118969_1_1143 or CP118969_1_1276 or CP118969_1_1733 or CP118969_1_1750 or CP118969_1_1753 or CP118969_1_1948
   KEGG R04535; MetaNetX MNXR94876

29. Decanoyl-[acyl-carrier protein]:malonyl-CoA C-acyltransferase(decarboxylating, oxoacyl- and enoyl-reducing and thioester-hydrolysing), EC 2.3.1.85, 2.3.1.86
   H+ + NADPH + (2E)-Decenoyl-[acp] => NADP + Decanoyl-ACP  (cytosol)
   Genes: CP118969_1_1143 or CP118969_1_1276 or CP118969_1_1947
   KEGG R04962; MetaNetX MNXR109253

30. Decanoyl-[acyl-carrier protein]:malonyl-[acyl-carrier-protein] C-acyltransferase (decarboxylating), EC 2.3.1.180
   H+ + Decanoyl-ACP + Malonyl-acyl-carrierprotein- => CO2 + 3-oxododecanoyl-acp + ACP  (cytosol)
   Genes: CP118969_1_1143 or CP118969_1_1276 or CP118969_1_1733 or CP118969_1_1752 or CP118969_1_1753 or CP118969_1_1756
   KEGG R04963; MetaNetX MNXR109254

31. (3R)-3-Hydroxydodecanoyl-[acyl-carrier-protein]:NADP+ oxidoreductase, EC 2.3.1.85, 2.3.1.86
   NADP + D-3-Hydroxydodecanoyl-[acp] <=> H+ + NADPH + 3-oxododecanoyl-acp  (cytosol)
   Genes: CP118969_1_1143 or CP118969_1_1276 or CP118969_1_1753
   KEGG R04964; MetaNetX MNXR94942

32. fatty-acyl-ACP hydrolase, EC 3.1.2.14
   H2O + Decanoyl-ACP => H+ + ACP + Decanoate  (cytosol)
   KEGG R08158; MetaNetX MNXR111735

33. fatty-acid--CoA ligase (decanoate), peroxisomal, EC 6.2.1.2, 6.2.1.3
   ATP + CoA + Decanoate => PPi + H+ + AMP + Decanoyl-CoA  (cytosol)
   MetaNetX MNXR118203

34. fatty-acyl-ACP hydrolase, EC 3.1.2.14
   H2O + Octanoyl-ACP => H+ + ACP + octanoate  (cytosol)
   KEGG R08157; MetaNetX MNXR111734

35. octanoyl-CoA ligase, EC 6.2.1.2, 6.2.1.3
   ATP + CoA + octanoate => PPi + H+ + AMP + Octanoyl-CoA  (cytosol)
   MetaNetX MNXR99205

36. (3R)-3-Hydroxypalmitoyl-[acyl-carrier-protein] hydro-lyase, EC 2.3.1.85, 2.3.1.86
   HMA <=> H2O + (2E)-Tetradecenoyl-[acp]  (cytosol)
   Genes: CP118969_1_1143 or CP118969_1_1276 or CP118969_1_1733 or CP118969_1_1750 or CP118969_1_1753 or CP118969_1_1948
   KEGG R04568; MetaNetX MNXR94879

37. Tetradecanoyl-[acyl-carrier protein]:malonyl-CoA C-acyltransferase(decarboxylating, oxoacyl- and enoyl-reducing and thioester-hydrolysing), EC 2.3.1.85, 2.3.1.86
   H+ + NADPH + (2E)-Tetradecenoyl-[acp] => NADP + Myristoyl-ACP  (cytosol)
   Genes: CP118969_1_1143 or CP118969_1_1276 or CP118969_1_1947
   KEGG R04967; MetaNetX MNXR109256

38. Tetradecanoyl-[acyl-carrier protein]:malonyl-[acyl-carrier-protein] C-acyltransferase (decarboxylating), EC 2.3.1.180
   H+ + Myristoyl-ACP + Malonyl-acyl-carrierprotein- => CO2 + 3-oxohexadecanoyl-acp + ACP  (cytosol)
   Genes: CP118969_1_1143 or CP118969_1_1276 or CP118969_1_1733 or CP118969_1_1752 or CP118969_1_1753 or CP118969_1_1756
   KEGG R04968; MetaNetX MNXR109257

39. (3R)-3-Hydroxypalmitoyl-[acyl-carrier-protein]:NADP+ oxidoreductase, EC 2.3.1.85, 2.3.1.86
   NADP + R-3-hydroxypalmitoyl-acyl-carrierprotein- <=> H+ + NADPH + 3-oxohexadecanoyl-acp  (cytosol)
   Genes: CP118969_1_1143 or CP118969_1_1276 or CP118969_1_1753
   KEGG R04543; MetaNetX MNXR94946

40. fatty-acyl-ACP hydrolase, EC 3.1.2.14
   H2O + Myristoyl-ACP => H+ + ACP + Myristic acid  (cytosol)
   KEGG R08159; MetaNetX MNXR111736

41. acyl-coenzyme A ligase, EC 6.2.1.2, 6.2.1.3
   ATP + CoA + Myristic acid => PPi + H+ + AMP + Myristoyl-CoA  (cytosol)

42. (3R)-3-Hydroxybutanoyl-[acyl-carrier protein]:NADP+ oxidoreductase, EC 2.3.1.85, 2.3.1.86
   NADP + (R)-3-Hydroxybutanoyl-[acyl-carrier protein] <=> H+ + NADPH + Acetoacetyl-ACP  (cytosol)
   Genes: CP118969_1_1143 or CP118969_1_1276 or CP118969_1_1753
   KEGG R04533; MetaNetX MNXR94951

43. (3R)-3-Hydroxytetradecanoyl-[acyl-carrier-protein]:NADP+ oxidoreductase, EC 2.3.1.85, 2.3.1.86
   NADP + HMA <=> H+ + NADPH + 3-oxotetradecanoyl-acp  (cytosol)
   Genes: CP118969_1_1143 or CP118969_1_1276 or CP118969_1_1753
   KEGG R04566; MetaNetX MNXR94944

44. Acyl-[acyl-carrier-protein]:malonyl-[acyl-carrier-protein] C-acyltransferase (decarboxylating), EC 2.3.1.180
   H+ + Malonyl-acyl-carrierprotein- + Acetyl-ACP => CO2 + Acetoacetyl-ACP + ACP  (cytosol)
   Genes: CP118969_1_1143 or CP118969_1_1276 or CP118969_1_1733 or CP118969_1_1752 or CP118969_1_1753 or CP118969_1_1756
   KEGG R04355; MetaNetX MNXR100912

45. Dodecanoyl-[acyl-carrier protein]: malonyl-CoA C-acyltransferase(decarboxylating, oxoacyl- and enoyl-reducing and thioester-hydrolysing), EC 2.3.1.85, 2.3.1.86
   H+ + NADPH + (2E)-Dodecenoyl-[acp] => NADP + Dodecanoyl-ACP  (cytosol)
   Genes: CP118969_1_1143 or CP118969_1_1276 or CP118969_1_1947
   KEGG R04725; MetaNetX MNXR109081

46. dodecanoyl-[acyl-carrier-protein]:malonyl-[acyl-carrier-protein] C-acyltransferase (decarboxylating), EC 2.3.1.180
   H+ + Dodecanoyl-ACP + Malonyl-acyl-carrierprotein- => CO2 + 3-oxotetradecanoyl-acp + ACP  (cytosol)
   Genes: CP118969_1_1143 or CP118969_1_1276 or CP118969_1_1733 or CP118969_1_1752 or CP118969_1_1753 or CP118969_1_1756
   KEGG R04726; MetaNetX MNXR109082

47. Dodecanoyl-[acyl-carrier-protein] hydrolase, EC 3.1.2.21
   H2O + Dodecanoyl-ACP => H+ + ACP + ddca  (cytosol)
   Genes: CP118969_1_105 or CP118969_1_1143 or CP118969_1_1677 or CP118969_1_1701 or CP118969_1_2240
   KEGG R04014; MetaNetX MNXR108591

48. acyl-coenzyme A ligase, EC 6.2.1.2, 6.2.1.3
   ATP + CoA + ddca => PPi + H+ + AMP + Lauroyl-CoA  (cytosol)
   MetaNetX MNXR120051

49. 4-methyl-3-oxo-hexanoyl-ACP:NADP+ oxidoreductase, EC 1.1.1.100
   H+ + NADPH + 4-methyl-3-oxo-hexanoyl-ACP <=> NADP + 4-methyl-3-hydroxy-hexanoyl-ACP  (cytosol)

50. 6-methyl-3-oxo-octanoyl-ACP:NADP+ oxidoreductase, EC 1.1.1.100
   H+ + NADPH + 6-methyl-3-oxo-octanoyl-ACP <=> NADP + 6-methyl-3-hydroxy-octanoyl-ACP  (cytosol)

51. 8-methyl-3-oxo-decanoyl-ACP:NADP+ oxidoreductase, EC 1.1.1.100
   H+ + NADPH + 8-methyl-3-oxo-decanoyl-ACP <=> NADP + 8-methyl-3-hydroxy-decanoyl-ACP  (cytosol)

52. 10-methyl-3-oxo-dodecanoyl-ACP:NADP+ oxidoreductase, EC 1.1.1.100
   H+ + NADPH + 10-methyl-3-oxo-dodecanoyl-ACP <=> NADP + 10-methyl-3-hydroxy-dodecanoyl-ACP  (cytosol)

53. 12-methyl-3-oxo-tetra-decanoyl-ACP:NADP+ oxidoreductase, EC 1.1.1.100
   H+ + NADPH + 12-methyl-3-oxo-tetra-decanoyl-ACP <=> NADP + 12-methyl-3-hydroxy-tetra-decanoyl-ACP  (cytosol)

54. 14-methyl-3-oxo-hexa-decanoyl-ACP:NADP+ oxidoreductase, EC 1.1.1.100
   H+ + NADPH + 14-methyl-3-oxo-hexa-decanoyl-ACP <=> NADP + 14-methyl-3-hydroxy-hexa-decanoyl-ACP  (cytosol)

55. 5-methyl-3-oxo-hexanoyl-ACP:NADP+ oxidoreductase, EC 1.1.1.100
   H+ + NADPH + 5-methyl-3-oxo-hexanoyl-ACP <=> NADP + 5-methyl-3-hydroxy-hexanoyl-ACP  (cytosol)

56. 7-methyl-3-oxo-octanoyl-ACP:NADP+ oxidoreductase, EC 1.1.1.100
   H+ + NADPH + 7-methyl-3-oxo-octanoyl-ACP <=> NADP + 7-methyl-3-hydroxy-octanoyl-ACP  (cytosol)

57. 9-methyl-3-oxo-decanoyl-ACP:NADP+ oxidoreductase, EC 1.1.1.100
   H+ + NADPH + 9-methyl-3-oxo-decanoyl-ACP <=> NADP + 9-methyl-3-hydroxy-decanoyl-ACP  (cytosol)

58. 11-methyl-3-oxo-dodecanoyl-ACP:NADP+ oxidoreductase, EC 1.1.1.100
   H+ + NADPH + 11-methyl-3-oxo-dodecanoyl-ACP <=> NADP + 11-methyl-3-hydroxy-dodecanoyl-ACP  (cytosol)

59. 13-methyl-3-oxo-tetra-decanoyl-ACP:NADP+ oxidoreductase, EC 1.1.1.100
   H+ + NADPH + 13-methyl-3-oxo-tetra-decanoyl-ACP <=> NADP + 13-methyl-3-hydroxy-tetra-decanoyl-ACP  (cytosol)

60. 15-methyl-3-oxo-hexa-decanoyl-ACP:NADP+ oxidoreductase, EC 1.1.1.100
   H+ + NADPH + 15-methyl-3-oxo-hexa-decanoyl-ACP <=> NADP + 15-methyl-3-hydroxy-hexa-decanoyl-ACP  (cytosol)

61. 4-methyl-3-oxo-pentanoyl-ACP:NADP+ oxidoreductase, EC 1.1.1.100
   H+ + NADPH + 4-methyl-3-oxo-pentanoyl-ACP <=> NADP + 4-methyl-3-hydroxy-pentanoyl-ACP  (cytosol)

62. 6-methyl-3-oxo-heptanoyl-ACP:NADP+ oxidoreductase, EC 1.1.1.100
   H+ + NADPH + 6-methyl-3-oxo-heptanoyl-ACP <=> NADP + 6-methyl-3-hydroxy-heptanoyl-ACP  (cytosol)

63. 8-methyl-3-oxo-nonanoyl-ACP:NADP+ oxidoreductase, EC 1.1.1.100
   H+ + NADPH + 8-methyl-3-oxo-nonanoyl-ACP <=> NADP + 8-methyl-3-hydroxy-nonanoyl-ACP  (cytosol)

64. 10-methyl-3-oxo-undecanoyl-ACP:NADP+ oxidoreductase, EC 1.1.1.100
   H+ + NADPH + 10-methyl-3-oxo-undecanoyl-ACP <=> NADP + 10-methyl-3-hydroxy-undecanoyl-ACP  (cytosol)

65. 12-methyl-3-oxo-tridecanoyl-ACP:NADP+ oxidoreductase, EC 1.1.1.100
   H+ + NADPH + 12-methyl-3-oxo-tridecanoyl-ACP <=> NADP + 12-methyl-3-hydroxy-tridecanoyl-ACP  (cytosol)

66. 14-methyl-3-oxo-pentadecanoyl-ACP:NADP+ oxidoreductase, EC 1.1.1.100
   H+ + NADPH + 14-methyl-3-oxo-pentadecanoyl-ACP <=> NADP + 14-methyl-3-hydroxy-pentadecanoyl-ACP  (cytosol)

67. 3-Hydroxyoctodecanoyl-ACP:NADP+ oxidoreductase, EC 1.1.1.100
   H+ + NADPH + 3-Oxooctodecanoyl-ACP <=> NADP + 3-Hydroxyoctodecanoyl-ACP  (cytosol)

68. Acyl-[acyl-carrier protein]:NADP+ oxidoreductase (A-specific), EC 1.3.1.10, 1.3.1.104, 1.3.1.39
   H+ + NADPH + trans-2,3-Dehydroacyl-[acyl-carrier protein] => NADP + Acyl-[acyl-carrier protein]  (cytosol)
   Genes: CP118969_1_1947
   KEGG R01404; MetaNetX MNXR106971

69. (3R)-3-Hydroxypalmitoyl-[acyl-carrier protein] hydro-lyase, EC 4.2.1.59
   R-3-hydroxypalmitoyl-acyl-carrierprotein- <=> H2O + 2-Hexadecenoyl-[acyl-carrier protein]  (cytosol)
   Genes: CP118969_1_1750 or CP118969_1_1948

70. 3-oxoacyl-[acyl-carrier-protein] synthase (n-C12:1), EC 2.3.1.179, 2.3.1.41
   H+ + Malonyl-acyl-carrierprotein- + cis-dec-3-enoyl-[acyl-carrier protein] => CO2 + ACP + 3-oxo-cis-dodec-5-enoyl-[acyl-carrier protein]  (cytosol)
   Genes: CP118969_1_1752

71. 3-oxoacyl-[acyl-carrier-protein] reductase (n-C12:1), EC 1.1.1.100
   H+ + NADPH + 3-oxo-cis-dodec-5-enoyl-[acyl-carrier protein] <=> NADP + (R)-3-hydroxy-cis-dodec-5-enoyl-[acyl-carrier protein]  (cytosol)

72. 3-hydroxyacyl-[acyl-carrier-protein] dehydratase (n-C12:1), EC 4.2.1.59
   (R)-3-hydroxy-cis-dodec-5-enoyl-[acyl-carrier protein] => H2O + trans-3-cis-5-dodecenoyl-[acyl-carrier protein]  (cytosol)
   Genes: CP118969_1_1750 or CP118969_1_1948

73. enoyl-[acyl-carrier-protein] reductase (NADPH) (n-C12:1), EC 1.3.1.10, 1.3.1.104, 1.3.1.39
   H+ + NADPH + trans-3-cis-5-dodecenoyl-[acyl-carrier protein] <=> NADP + cis-dodec-5-enoyl-[acyl-carrier protein]  (cytosol)
   Genes: CP118969_1_1947

74. 3-oxoacyl-[acyl-carrier-protein] synthase (n-C14:1), EC 2.3.1.179, 2.3.1.41
   H+ + Malonyl-acyl-carrierprotein- + cis-dodec-5-enoyl-[acyl-carrier protein] => CO2 + ACP + 3-oxo-cis-myristol-7-eoyl-[acyl-carrier protein]  (cytosol)
   Genes: CP118969_1_1752

75. 3-oxoacyl-[acyl-carrier-protein] reductase (n-C14:1), EC 1.1.1.100
   H+ + NADPH + 3-oxo-cis-myristol-7-eoyl-[acyl-carrier protein] <=> NADP + (R)-3-hydroxy-cis-myristol-7-eoyl-[acyl-carrier protein]  (cytosol)

76. 3-hydroxyacyl-[acyl-carrier-protein] dehydratase (n-C14:1), EC 4.2.1.59
   (R)-3-hydroxy-cis-myristol-7-eoyl-[acyl-carrier protein] => H2O + trans-3-cis-7-myristoleoyl-[acyl-carrier protein]  (cytosol)
   Genes: CP118969_1_1750 or CP118969_1_1948

77. enoyl-[acyl-carrier-protein] reductase (NADPH) (n-C14:1), EC 1.3.1.10, 1.3.1.104, 1.3.1.39
   H+ + NADPH + trans-3-cis-7-myristoleoyl-[acyl-carrier protein] <=> NADP + Tetradecenoyl-ACP  (cytosol)
   Genes: CP118969_1_1947

78. 3-oxoacyl-[acyl-carrier-protein] synthase (n-C16:1), EC 2.3.1.179, 2.3.1.41
   H+ + Malonyl-acyl-carrierprotein- + Tetradecenoyl-ACP => CO2 + ACP + 3-oxo-cis-palm-9-eoyl-[acyl-carrier protein]  (cytosol)
   Genes: CP118969_1_1752

79. 3-oxoacyl-[acyl-carrier-protein] reductase (n-C16:1), EC 1.1.1.100
   H+ + NADPH + 3-oxo-cis-palm-9-eoyl-[acyl-carrier protein] <=> NADP + (R)-3-hydroxy-cis-palm-9-eoyl-[acyl-carrier protein]  (cytosol)

80. 3-hydroxyacyl-[acyl-carrier-protein] dehydratase (n-C16:1), EC 4.2.1.59
   (R)-3-hydroxy-cis-palm-9-eoyl-[acyl-carrier protein] => H2O + trans-3-cis-9-palmitoleoyl-[acyl-carrier protein]  (cytosol)
   Genes: CP118969_1_1750 or CP118969_1_1948

81. enoyl-[acyl-carrier-protein] reductase (NADPH) (n-C16:1), EC 1.3.1.10, 1.3.1.104, 1.3.1.39
   H+ + NADPH + trans-3-cis-9-palmitoleoyl-[acyl-carrier protein] <=> NADP + Hexadecenoyl-ACP  (cytosol)
   Genes: CP118969_1_1947

82. 3-oxoacyl-[acyl-carrier-protein] synthase (n-C18:1), EC 2.3.1.179, 2.3.1.41
   H+ + Malonyl-acyl-carrierprotein- + Hexadecenoyl-ACP => CO2 + ACP + 3-oxo-cis-vacc-11-enoyl-[acyl-carrier protein]  (cytosol)
   Genes: CP118969_1_1752

83. 3-oxoacyl-[acyl-carrier-protein] reductase (n-C18:1), EC 1.1.1.100
   H+ + NADPH + 3-oxo-cis-vacc-11-enoyl-[acyl-carrier protein] <=> NADP + (R)-3-hydroxy-cis-vacc-11-enoyl-[acyl-carrier protein]  (cytosol)

84. 3-hydroxyacyl-[acyl-carrier-protein] dehydratase (n-C18:1), EC 4.2.1.59
   (R)-3-hydroxy-cis-vacc-11-enoyl-[acyl-carrier protein] => H2O + trans-3-cis-11-vacceoyl-[acyl-carrier protein]  (cytosol)
   Genes: CP118969_1_1750 or CP118969_1_1948

85. enoyl-[acyl-carrier-protein] reductase (NADPH) (n-C18:1), EC 1.3.1.10, 1.3.1.104, 1.3.1.39
   H+ + NADPH + trans-3-cis-11-vacceoyl-[acyl-carrier protein] <=> NADP + Octadecenoyl-ACP  (cytosol)
   Genes: CP118969_1_1947

86. fatty-acid-CoA ligase (decanoate transport via vectoral Co-A coupling), EC 6.2.1.2, 6.2.1.3
   ATP [cytosol] + CoA [cytosol] + H+ [extracellular space] + Decanoate [extracellular space] => PPi [cytosol] + 2 H+ [cytosol] + AMP [cytosol] + Decanoyl-CoA [cytosol]

87. fatty-acid-CoA ligase (dodecanoate transport via vectoral Co-A coupling), EC 6.2.1.2, 6.2.1.3
   ATP [cytosol] + CoA [cytosol] + H+ [extracellular space] + ddca [extracellular space] => PPi [cytosol] + 2 H+ [cytosol] + AMP [cytosol] + Lauroyl-CoA [cytosol]

88. fatty-acid-CoA ligase (tetradecanoate transport via vectoral Co-A coupling), EC 6.2.1.2, 6.2.1.3
   ATP [cytosol] + CoA [cytosol] + H+ [extracellular space] + Myristic acid [extracellular space] => PPi [cytosol] + 2 H+ [cytosol] + AMP [cytosol] + Myristoyl-CoA [cytosol]

89. fatty-acid-CoA ligase (tetradecenoate transport via vectoral Co-A coupling), EC 6.2.1.2, 6.2.1.3
   ATP [cytosol] + CoA [cytosol] + H+ [extracellular space] + tetradecenoate [extracellular space] => PPi [cytosol] + H+ [cytosol] + AMP [cytosol] + Tetradecenoyl-CoA [cytosol]

90. fatty-acid-CoA ligase (hexadecanoate transport via vectoral Co-A coupling), EC 6.2.1.2, 6.2.1.3
   ATP [cytosol] + CoA [cytosol] + H+ [extracellular space] + Palmitate [extracellular space] => PPi [cytosol] + 2 H+ [cytosol] + AMP [cytosol] + Palmitoyl-CoA [cytosol]

91. fatty-acid-CoA ligase (hexadecenoate transport via vectoral Co-A coupling), EC 6.2.1.2, 6.2.1.3
   ATP [cytosol] + CoA [cytosol] + H+ [extracellular space] + hexadecenoate [extracellular space] => PPi [cytosol] + H+ [cytosol] + AMP [cytosol] + Hexadecenoyl-CoA [cytosol]

92. fatty-acid-CoA ligase (octadecanoate transport via vectoral Co-A coupling), EC 6.2.1.2, 6.2.1.3
   ATP [cytosol] + CoA [cytosol] + H+ [extracellular space] + ocdca [extracellular space] => PPi [cytosol] + 2 H+ [cytosol] + AMP [cytosol] + strcoa [cytosol]

93. fatty-acid-CoA ligase (octadecenoate transport via vectoral Co-A coupling), EC 6.2.1.2, 6.2.1.3
   ATP [cytosol] + CoA [cytosol] + H+ [extracellular space] + octadecenoate [extracellular space] => PPi [cytosol] + H+ [cytosol] + AMP [cytosol] + Octadecenoyl-CoA [cytosol]

94. fatty-acid-CoA ligase (hexanoate transport via vectoral Co-A coupling), EC 6.2.1.2, 6.2.1.3
   ATP [cytosol] + CoA [cytosol] + H+ [extracellular space] + Hexanoate [extracellular space] => PPi [cytosol] + 2 H+ [cytosol] + AMP [cytosol] + Hexanoyl-CoA [cytosol]

95. fatty-acid-CoA ligase (octanoate transport via vectoral Co-A coupling), EC 6.2.1.2, 6.2.1.3
   ATP [cytosol] + CoA [cytosol] + H+ [extracellular space] + octanoate [extracellular space] => PPi [cytosol] + 2 H+ [cytosol] + AMP [cytosol] + Octanoyl-CoA [cytosol]

96. fatty-acid--CoA ligase (octadecynoate), EC 6.2.1.2, 6.2.1.3
   ATP + CoA + octadecynoate => PPi + AMP + Octadecynoyl-CoA  (cytosol)

97. fatty-acyl-ACP hydrolase, EC 3.1.2.14
   H2O + Octadecanoyl-ACP => H+ + ACP + ocdca  (cytosol)

98. acyl-coenzyme A ligase, EC 6.2.1.2, 6.2.1.3
   ATP + CoA + ocdca => PPi + H+ + AMP + strcoa  (cytosol)
   MetaNetX MNXR99164

99. fatty-acid--CoA ligase (Iso-C16:1), EC 6.2.1.2, 6.2.1.3
   ATP + CoA + Fatty acid (Iso-C16:1) <=> PPi + H+ + AMP + Iso-C16:1 CoA  (cytosol)

100. fatty-acid--CoA ligase (anteiso-C17:1), EC 6.2.1.2, 6.2.1.3
   ATP + CoA + Fatty acid (Anteiso-C17:1) <=> PPi + H+ + AMP + Anteiso-C17:1 CoA  (cytosol)

101. fatty-acid--CoA ligase (Iso-C17:1), EC 6.2.1.2, 6.2.1.3
   ATP + CoA + Fatty acid (Iso-C17:1) <=> PPi + H+ + AMP + Iso-C17:1 CoA  (cytosol)

102. fatty-acid--CoA ligase (Iso-C14:0), EC 6.2.1.2, 6.2.1.3
   ATP + CoA + fa1 => PPi + AMP + Iso-C14:0 CoA  (cytosol)

103. fatty-acid--CoA ligase (anteiso-C15:0), EC 6.2.1.2, 6.2.1.3
   ATP + CoA + fa4 => PPi + AMP + Anteiso-C15:0 CoA  (cytosol)

104. fatty-acid--CoA ligase (Iso-C15:0), EC 6.2.1.2, 6.2.1.3
   ATP + CoA + fa3 => PPi + AMP + Iso-C15:0 CoA  (cytosol)

105. fatty-acid--CoA ligase (Iso-C16:0), EC 6.2.1.2, 6.2.1.3
   ATP + CoA + fa6 => PPi + AMP + Iso-C16:0 CoA  (cytosol)

106. fatty-acid--CoA ligase (Iso-C17:0), EC 6.2.1.2, 6.2.1.3
   ATP + CoA + fa11 => PPi + AMP + Iso-C17:0 CoA  (cytosol)

107. acyl coa transferase (c18:1(c9)), EC 6.2.1.2, 6.2.1.3
   ATP + CoA + Oleate => PPi + H+ + AMP + cis-octadec-9-enoyl-coa  (cytosol)
   MetaNetX MNXR122919

108. b-ketoacyl synthetase (Iso-C14:0), EC 2.3.1.179, 2.3.1.41
   12 H+ + 8 NADPH + 4 Malonyl-acyl-carrierprotein- + Iso-C6:0 ACP => 4 H2O + 4 CO2 + 8 NADP + 4 ACP + Iso-C14:0 ACP  (cytosol)
   Genes: CP118969_1_1752

109. b-ketoacyl synthetase (Iso-C15:0), EC 2.3.1.179, 2.3.1.41
   12 H+ + 8 NADPH + 4 Malonyl-acyl-carrierprotein- + Iso-C7:0 ACP => 4 H2O + 4 CO2 + 8 NADP + 4 ACP + iso-C15:0 ACP  (cytosol)
   Genes: CP118969_1_1752

110. b-ketoacyl synthetase (C15:0), EC 2.3.1.179, 2.3.1.41
   15 H+ + 10 NADPH + 5 Malonyl-acyl-carrierprotein- + Fatty Acid (n-C5:0 ACP) => 5 H2O + 5 CO2 + 10 NADP + 5 ACP + pentadecanoyl-ACP (n-C15:0ACP)  (cytosol)
   Genes: CP118969_1_1752

111. b-ketoacyl synthetase (Iso-C16:0), EC 2.3.1.179, 2.3.1.41
   15 H+ + 10 NADPH + 5 Malonyl-acyl-carrierprotein- + Iso-C6:0 ACP => 5 H2O + 5 CO2 + 10 NADP + 5 ACP + Iso-C16:0 ACP  (cytosol)
   Genes: CP118969_1_1752

112. b-ketoacyl synthetase (C17:0), EC 2.3.1.179, 2.3.1.41
   18 H+ + 12 NADPH + 6 Malonyl-acyl-carrierprotein- + Fatty Acid (n-C5:0 ACP) => 6 H2O + 6 CO2 + 12 NADP + 6 ACP + heptadecanoyl-ACP (n-C17:0ACP)  (cytosol)
   Genes: CP118969_1_1752

113. RXN-9548, EC 3.1.2.14
   H2O + Stearoyl-[acyl-carrier protein] => H+ + ACP + ocdca  (cytosol)

Subsystem: PWY-8279